Methane metabolism in Helicobacter pylori Shi112
Subsystem of AGORA2 Helicobacter pylori Shi112, a genome-scale metabolic model of Helicobacter pylori Shi112, version 2.01. It holds 3 reactions and 2 genes.
Reactions are grouped by the subsystem they have in other AGORA2 strains.

1. alpha,beta-Dihydroxyethyl-TPP:formaldehyde glycolaldehydetransferase
   alpha,beta-Dihydroxyethyl-ThDP + formaldehyde <=> glycerone + H+ + Thiamine diphosphate  (cytoplasm)
   Genes: WP_014662206.1

2. D-Xylulose-5-phosphate:formaldehyde glycolaldehydetransferase
   formaldehyde + D-xylulose 5-phosphate(2-) <=> glycerone + Glyceraldehyde 3-phosphate  (cytoplasm)
   Genes: WP_014662206.1

3. 5,10-Methylenetetrahydromethanopterin: NADP+ Oxidoreductase
   5,10-Methylenetetrahydromethanopterin + NADP+ <=> 5,10-Methenyl-5,6,7,8-tetrahydromethanopterin + NADPH  (cytoplasm)
   Genes: WP_001169360.1

Genes: WP_014662206.1, WP_001169360.1